One subsystem of GCA_900200035.1 (dienerlab/2026_strain_course), a genome-scale metabolic model of an organism or community that the file does not name: 9 reactions and 4 genes.

reaction | equation | compartment | EC | gene rule | PMID
ATP:L-glutamate 5-phosphotransferase | ATP + L-Glutamate <=> ADP + L-Glutamyl 5-phosphate | cytosol | 2.7.2.11 | FZTC01000015_1_94 | -
L-glutamate-5-semialdehyde:NADP+ 5-oxidoreductase (phosphorylating) | H+ + NADPH + L-Glutamyl 5-phosphate => Phosphate + NADP + L-Glutamate5-semialdehyde | cytosol | 1.2.1.41 | FZTC01000015_1_93 | -
L-glutamate 5-semialdehyde dehydratase (spontaneous) | L-Glutamate5-semialdehyde => H2O + H+ + 1-Pyrroline-5-carboxylate | cytosol | - | - | -
L-Proline:NAD+ 5-oxidoreductase | 2 H+ + NADH + 1-Pyrroline-5-carboxylate => NAD + L-Proline | cytosol | 1.5.1.2 | FZTC01000015_1_159 | -
proline oxidase | L-Proline + Ubiquinone-8 => H+ + 1-Pyrroline-5-carboxylate + Ubiquinol-8 | cytosol | 1.5.5.2 | FZTC01000015_1_159 or FZTC01000017_1_135 | -
L-Proline:NADP+ 5-oxidoreductase | 2 H+ + NADPH + 1-Pyrroline-5-carboxylate => NADP + L-Proline | cytosol | 1.5.1.2 | FZTC01000015_1_159 | -
trans-4-Hydroxy-L-proline:NAD+ 5-oxidoreductase | NAD + trans-4-Hydroxy-L-proline => 2 H+ + NADH + 3-Hydroxy-L-1-pyrroline-5-carboxylate | cytosol | 1.5.1.2 | FZTC01000015_1_159 | -
trans-4-Hydroxy-L-proline:NADP+ 5-oxidoreductase | NADP + trans-4-Hydroxy-L-proline => 2 H+ + NADPH + 3-Hydroxy-L-1-pyrroline-5-carboxylate | cytosol | 1.5.1.2 | FZTC01000015_1_159 | -
(S)-4-Amino-5-oxopentanoate:NADP+ 5-oxidoreductase | NADPH + L-Glutamyl 1-phosphate => Phosphate + NADP + L-Glutamate1-semialdehyde | cytosol | 1.2.1.41 | FZTC01000015_1_93 | -

Subsystem: L-proline biosynthesis I